One subsystem of ecoli (jotech/gapseq), a genome-scale metabolic model of an organism or community that the file does not name: 8 reactions and 9 genes.

- H2O + ATP => Phosphate + H+ + ADP in the cytosol. ATP phosphohydrolase (protein-secreting) (EC 7.6.2.2), encoded by NP_418190.1 or NP_414796.2 or NP_415376.4 or NP_415644.1 or NP_415958.1 or NP_417907.2 or NP_418459.1.
- H2O + UTP => Phosphate + H+ + UDP in the cytosol. UTP phosphohydrolase (EC 3.6.1.15), no gene assigned.
- H2O + GTP => Phosphate + H+ + GDP in the cytosol. GTP phosphohydrolase (vesicle-releasing) (EC 3.6.1.15), no gene assigned.
- NH3 + ATP + UTP => Phosphate + 2 H+ + ADP + CTP in the cytosol. UTP:ammonia ligase(ADP-forming) (EC 6.3.4.2), encoded by NP_417260.1.
- H2O + CTP => Phosphate + H+ + CDP in the cytosol. CTP phosphohydrolase (EC 3.6.1.15), no gene assigned.
- H2O + ATP + L-Glutamine + UTP => Phosphate + 2 H+ + ADP + L-Glutamate + CTP in the cytosol. UTP:L-glutamine amido-ligase (ADP-forming) (EC 6.3.4.2), encoded by NP_417260.1.
- H2O + ITP => Phosphate + H+ + IDP in the cytosol. ITP phosphohydrolase (EC 3.6.1.15), no gene assigned.
- 2 H+ + O2 + 2 NADH => 2 H2O + 2 NAD in the cytosol. rxn13771 (EC 3.6.1.54), encoded by NP_415057.1.

Subsystem: UTP and CTP dephosphorylation II